Path2Models BMID000000142007: Peptidoglycan biosynthesis
Organism: Propionibacterium acnes TypeIA2 P.acn31
15 reactions and 23 genes.
The model assigns no subsystems; reactions are grouped by the KEGG pathway of their KEGG reaction, so a group may be only a fragment of its pathway. Arrows are two-way because the pipeline did not curate directions.

1. UDP-N-acetylmuramoyl-L-alanyl-D-glutamyl-meso-2,6-diaminoheptanedioate:D-alanyl-D-alanine ligase(ADP-forming), EC 6.3.2.10, 6.3.2.15
   H(+) + UDP-N-acetylmuramoyl-L-alanyl-D-glutamyl-6-carboxy-L-lysyl-D-alanyl-D-alanine + ADP + phosphate ⇌ UDP-N-acetylmuramoyl-L-alanyl-D-gamma-glutamyl-meso-2,6-diaminoheptanedioate(4-) + ATP + D-alanyl-D-alanine  (intracellular)
   Genes: TIA2EST36_03780 or MetaCyc_GJUU_750_MONOMER
   KEGG R04617

2. D-alanine:D-alanine ligase (ADP-forming), EC 6.3.2.4
   H(+) + D-alanyl-D-alanine + ADP + phosphate ⇌ 2 D-alanine zwitterion + ATP  (intracellular)
   Genes: TIA2EST36_06765 or TIA2EST36_11435 or MetaCyc_GJUU_1348_MONOMER or MetaCyc_GJUU_2284_MONOMER
   KEGG R01150

3. UDP-N-acetylmuramoyl-L-alanyl-D-glutamyl-L-lysine:alanyl-D-alanine ligase (ADP-forming), EC 6.3.2.10
   H(+) + ADP + UDP-N-acetyl-alpha-D-muramoyl-L-alanyl-gamma-D-glutamyl-L-lysyl-D-alanyl-D-alanine + phosphate ⇌ ATP + D-alanyl-D-alanine + UDP-N-acetylmuramoyl-L-alanyl-D-gamma-glutamyl-L-lysine(3-)  (intracellular)
   Genes: TIA2EST36_03780
   KEGG R04573

4. UDP-N-acetylmuramoyl-L-alanyl-D-glutamate:L-lysine gamma-ligase (ADP-forming), EC 6.3.2.7
   H(+) + ADP + UDP-N-acetylmuramoyl-L-alanyl-D-gamma-glutamyl-L-lysine(3-) + phosphate ⇌ ATP + L-lysinium(1+) + UDP-N-acetylmuramoyl-L-alanyl-D-glutamate(4-)  (intracellular)
   Genes: MetaCyc_GJUU_749_MONOMER
   KEGG R02786

5. UDP-N-acetylmuramoyl-L-alanyl-D-glutamate:(L)-meso-2,6-diaminoheptanedioate gamma-ligase (ADP-forming), EC 6.3.2.13
   H(+) + UDP-N-acetylmuramoyl-L-alanyl-D-gamma-glutamyl-meso-2,6-diaminoheptanedioate(4-) + ADP + phosphate ⇌ ATP + meso-2,6-diaminopimelic acid dizwitterion + UDP-N-acetylmuramoyl-L-alanyl-D-glutamate(4-)  (intracellular)
   Genes: TIA2EST36_03775 or MetaCyc_GJUU_749_MONOMER or MetaCyc_GJUU_1619_MONOMER
   KEGG R02788

6. UDP-N-acetylmuramoyl-L-alanine:D-glutamate ligase(ADP-forming), EC 6.3.2.9
   H(+) + ADP + phosphate + UDP-N-acetylmuramoyl-L-alanyl-D-glutamate(4-) ⇌ UDP-N-acetylmuramoyl-L-alaninate(3-) + ATP + D-glutamate  (intracellular)
   Genes: TIA2EST36_03790 or MetaCyc_GJUU_752_MONOMER
   KEGG R02783

7. UDP-N-acetylmuramate:L-alanine ligase (ADP-forming), EC 6.3.2.8
   H(+) + UDP-N-acetylmuramoyl-L-alaninate(3-) + ADP + phosphate ⇌ ATP + L-alanine zwitterion + UDP-N-acetyl-alpha-D-muramate  (intracellular)
   Genes: TIA2EST36_03805 or MetaCyc_GJUU_755_MONOMER
   KEGG R03193

8. UDP-N-acetylmuramate:NADP+ oxidoreductase, EC 1.1.1.158
   H(+) + NADH(2-) + UDP-N-acetyl-3-O-(1-carboxylatovinyl)-alpha-D-glucosamine ⇌ UDP-N-acetyl-alpha-D-muramate + NAD(+)  (intracellular)
   Genes: TIA2EST36_09240
   KEGG R03191

9. UDP-N-acetylmuramate:NADP+ oxidoreductase, EC 1.1.1.158
   H(+) + UDP-N-acetyl-3-O-(1-carboxylatovinyl)-alpha-D-glucosamine + NADPH ⇌ NADP(+) + UDP-N-acetyl-alpha-D-muramate  (intracellular)
   Genes: TIA2EST36_09240 or MetaCyc_GJUU_1843_MONOMER
   KEGG R03192

10. undecaprenyl-diphosphate phosphohydrolase, EC 3.6.1.27
   H2O + Undecaprenyl diphosphate ⇌ H(+) + ditrans,octacis-undecaprenyl phosphate + phosphate  (intracellular)
   Genes: TIA2EST36_10875 or MetaCyc_GJUU_2172_MONOMER
   KEGG R05627

11. UDPMurAc(oyl-L-Ala-D-gamma-Glu-L-Lys-D-Ala-D-Ala):undecaprenyl-phosphate phospho-N-acetylmuramoyl-pentapeptide-transferase, EC 2.7.8.13
   undecaprenyldiphosphonato-N-acetylmuramoyl-L-alanyl-D-gamma-glutamyl-L-lysyl-D-alanyl-D-alanine + UMP(2-) ⇌ UDP-N-acetyl-alpha-D-muramoyl-L-alanyl-gamma-D-glutamyl-L-lysyl-D-alanyl-D-alanine + ditrans,octacis-undecaprenyl phosphate  (intracellular)
   Genes: TIA2EST36_03785
   KEGG R05629

12. UDP-N-acetylmuramoyl-L-alanyl-gamma-D-glutamyl-meso-2,6-diaminopimeloyl-D-alanyl-D-alanine:undecaprenyl-phosphate phospho-N-acetylmuramoyl-pentapeptide-transferase, EC 2.7.8.13
   UDP-N-acetylmuramoyl-L-alanyl-D-glutamyl-6-carboxy-L-lysyl-D-alanyl-D-alanine + ditrans,octacis-undecaprenyl phosphate ⇌ N-acetylmuramoyl-L-alanyl-D-glutamyl-meso-2,6-diaminopimelyl-D-alanyl-D-alanine-diphosphoundecaprenol + UMP(2-)  (intracellular)
   Genes: TIA2EST36_03785 or MetaCyc_GJUU_751_MONOMER
   KEGG R05630

13. UDP-N-acetyl-D-glucosamine:undecaprenyl-diphospho-N-acetylmuramoyl-L-alanyl-gamma-D-glutamyl-meso-2,6-diaminopimeloyl-D-alanyl-D-alanine 4-beta-N-acetylglucosaminlytransferase, EC 2.4.1.227
   H(+) + N-acetylmuramoyl-L-alanyl-D-glutamyl-meso-2,6-diaminopimelyl-D-alanyl-D-alanine-diphosphoundecaprenyl-N-acetylglucosamine + UDP ⇌ N-acetylmuramoyl-L-alanyl-D-glutamyl-meso-2,6-diaminopimelyl-D-alanyl-D-alanine-diphosphoundecaprenol + UDP-N-acetyl-alpha-D-glucosamine(2-)  (intracellular)
   Genes: TIA2EST36_03800 or MetaCyc_GJUU_754_MONOMER
   KEGG R05032, R06174

14. Phosphoenolpyruvate:UDP-N-acetyl-D-glucosamine 1-carboxyvinyl-transferase, EC 2.5.1.7
   UDP-N-acetyl-alpha-D-glucosamine(2-) + phosphoenolpyruvate ⇌ UDP-N-acetyl-3-O-(1-carboxylatovinyl)-alpha-D-glucosamine + phosphate  (intracellular)
   Genes: TIA2EST36_06075 or MetaCyc_GJUU_1209_MONOMER
   KEGG R00660

15. UDP-N-acetyl-D-glucosamine:N-acetyl-alpha-D-muramyl(oyl-L-Ala-gamma-D-Glu-L-Lys-D-Ala-D-Ala)-diphosphoundecaprenol 4-beta-N-acetylglucosaminlytransferase, EC 2.4.1.227
   H(+) + undecaprenyldiphosphonato-N-acetyl-(N-acetylglucosaminyl)muramoyl-L-alanyl-gamma-D-glutamyl-L-lysyl-D-alanyl-D-alanine + UDP ⇌ undecaprenyldiphosphonato-N-acetylmuramoyl-L-alanyl-D-gamma-glutamyl-L-lysyl-D-alanyl-D-alanine + UDP-N-acetyl-alpha-D-glucosamine(2-)  (intracellular)
   Genes: TIA2EST36_03800
   KEGG R05662, R06173